L-lysine biosynthesis III in an organism or community that the file does not name
Subsystem of L_lactis_3A (DriesClose/Validation-PaRMMoSaHN), a genome-scale metabolic model of an organism or community that the file does not name. It holds 6 reactions and 5 genes.

reaction | equation | compartment | EC | gene rule | PMID
rxn00313_c0: meso-2,6-diaminoheptanedioate carboxy-lyase (L-lysine-forming) | H+ + meso-2,6-Diaminopimelate -> CO2 + L-Lysine | cytosol | 4.1.1.20 | EABAIN_06900 | -
rxn00337_c0: ATP:L-aspartate 4-phosphotransferase | ATP + L-Aspartate <-> ADP + 4-Phospho-L-aspartate | cytosol | 2.7.2.4 | EABAIN_04025 | -
rxn01643_c0: L-Aspartate-4-semialdehyde:NADP+ oxidoreductase (phosphorylating) | Phosphate + NADP + L-Aspartate4-semialdehyde <-> H+ + NADPH + 4-Phospho-L-aspartate | cytosol | 1.2.1.11 | EABAIN_08735 | -
rxn01644_c0: L-Aspartate-4-semialdehyde hydro-lyase (adding pyruvate and cyclizing) | Pyruvate + L-Aspartate4-semialdehyde -> H2O + H+ + (2S,4S)-4-Hydroxy-2,3,4,5-tetrahydrodipicolinate | cytosol | 4.3.3.7, 4.2.1.52 | EABAIN_08725 | -
rxn02928_c0: 2,3,4,5-Tetrahydrodipicolinate:NAD+ oxidoreductase | H+ + NADH + (2S,4S)-4-Hydroxy-2,3,4,5-tetrahydrodipicolinate -> H2O + NAD + tetrahydrodipicolinate | cytosol | 1.17.1.8, 1.3.1.26 | EABAIN_08045 | -
rxn02929_c0: 2,3,4,5-Tetrahydrodipicolinate:NADP+ oxidoreductase | H+ + NADPH + (2S,4S)-4-Hydroxy-2,3,4,5-tetrahydrodipicolinate -> H2O + NADP + tetrahydrodipicolinate | cytosol | 1.17.1.8, 1.3.1.26 | EABAIN_08045 | -